One subsystem of Limosilactobacillus_mucosae_MAG_01_testmultiplegenomes (TheMEMOLab/SalmonMicrobialGenomeAtlas_SMGA), a genome-scale metabolic model of Limosilactobacillus mucosae: 4 reactions and 1 gene.

1. Dimethylallyltranstransferase, EC 2.5.1.1
   Dimethylallyl diphosphate + Isopentenyl diphosphate -> Geranyl diphosphate + Diphosphate  (cytosol)

2. Geranyltranstransferase, EC 2.5.1.10
   Geranyl diphosphate + Isopentenyl diphosphate -> Farnesyl diphosphate + Diphosphate  (cytosol)

3. Farnesyltranstransferase (Trans, Trans, Cis-Geranylgeranyl Diphosphate-Generating), EC 2.5.1.-
   Farnesyl diphosphate + Isopentenyl diphosphate -> Diphosphate + trans,trans,cis-Geranylgeranyl diphosphate  (cytosol)
   Genes: Limosilactobacillus_mucosae_MAG_01__testmultiplegenomes.RAST.CDS.407

4. (R)-Mevalonate:NADP+ Oxidoreductase (Coa Acylating)
   Coenzyme A + (R)-mevalonate + 2 Nicotinamide adenine dinucleotide phosphate <-> 2 proton + Hydroxymethylglutaryl-CoA + 2 Nicotinamide adenine dinucleotide phosphate - reduced  (cytosol)

Subsystem: Cholesterol metabolism